Tryptophan metabolism in Enterococcus faecalis TX0012
Subsystem of AGORA2 Enterococcus faecalis TX0012, a genome-scale metabolic model of Enterococcus faecalis TX0012, version 2.01. It holds 7 reactions and 7 genes.

1. 3-Hydroxykynurenamine Decarboxy-Lyase (3HXKYNDCL), EC 1.1.1.59
   3-hydroxy-L-kynurenine + H+ -> 3-Hydroxykynurenamine + CO2  (cytosol)
   Genes: WP_002355939.1

2. 5-Hydroxyindoleacetaldehyde:Oxygen Oxidoreductase (5HOXINDACTO2OX), EC 1.2.3.1
   (5-hydroxyindol-3-yl)acetaldehyde + H2O + O2 -> 5-Hydroxyindoleacetate + Hydrogen peroxide + H+  (cytosol)
   Genes: WP_002408216.1
   MetaNetX MNXR95080

3. Acetyl Coenzyme A C-Acetyltransferase (ACACT1r), EC 2.3.1.9
   2 Acetyl-CoA <-> Acetoacetyl-CoA + CoA  (cytosol)
   Rhea 21039; KEGG R00238; MetaNetX MNXR95194

4. 5-(2-Formylethyl)-4,6-dihydroxypicolinate: NADP+ Oxidoreductase (FEDHPNTOR)
   5-(beta-Formylethyl)-4,6-dihydroxypicolinate + H2O + NADP+ <-> 5-(beta-Carboxyethyl)-4,6-dihydroxypicolinate + 2 H+ + NADPH  (cytosol)
   Genes: HMPREF9499_RS04905 or WP_002381968.1

5. 5-(2-Formylethyl)-4,6-dihydroxypicolinate: NAD+ Oxidoreductase (FEDHPOR)
   5-(beta-Formylethyl)-4,6-dihydroxypicolinate + H2O + NAD+ <-> 5-(beta-Carboxyethyl)-4,6-dihydroxypicolinate + 2 H+ + NADH  (cytosol)
   Genes: WP_002381968.1 or HMPREF9499_RS04905

6. 3-Hydroxyanthranilate carboxylyase (HACL)
   3-hydroxyanthranilate <-> 2-Aminophenol + CO2  (cytosol)
   Genes: WP_002355939.1

7. Catalase (HMR_4227), EC 1.11.1.6
   2 3-hydroxyanthranilate + 4 O2 -> Cinnavalininate + 2 Hydrogen peroxide + 4 H+ + 2 superoxide  (cytosol)
   Genes: HMPREF9499_RS08840 or HMPREF9499_RS12860 or WP_002408489.1
   KEGG R02670